Path2Models BMID000000140630: Riboflavin metabolism
Organism: Streptococcus pyogenes MGAS15252
4 reactions and 2 genes.
The model assigns no subsystems; reactions are grouped by the KEGG pathway of their KEGG reaction, so a group may be only a fragment of its pathway. Arrows are two-way because the pipeline did not curate directions.

1. ATP:FMN adenylyltransferase (MNXR55426_i), EC 2.7.7.2
   H(+) + ATP + flavin mononucleotide ⇌ diphosphate(3-) + FAD  (intracellular)
   Genes: MGAS15252_0957

2. riboflavin-5-phosphate phosphohydrolase (acid optimum) (MNXR54973_i), EC 3.1.3.-, 3.1.3.2
   H2O + flavin mononucleotide ⇌ riboflavin + phosphate  (intracellular)
   Genes: MGAS15252_0837

3. ATP:riboflavin 5'-phosphotransferase (MNXR55877_i), EC 2.7.1.26
   H(+) + flavin mononucleotide + ADP ⇌ riboflavin + ATP  (intracellular)
   Genes: MGAS15252_0957

4. CTP:riboflavin 5'-phosphotransferase (MNXR57281_i), EC 2.7.1.161
   H(+) + CDP + flavin mononucleotide ⇌ riboflavin + CTP(3-)  (intracellular)
   Genes: MGAS15252_0957

Genes: MGAS15252_0957, MGAS15252_0837